# Sulfur relay system - Escherichia coli BL21-Gold(DE3)pLysS AG
KEGG pathway ebd04122
Organism: Escherichia coli BL21-Gold(DE3)pLysS AG (Prokaryotes > Bacteria > Enterobacteria > Escherichia)
The steps and any description are KEGG's general ones. This genome's genes are matched to them by orthology.
Class: Genetic Information Processing > Folding, sorting and degradation

Ubiquitin and ubiquitin-like proteins (Ubls) are signalling messengers that control many cellular functions, such as cell proliferation, apoptosis, and DNA repair. It is suggested that Ub-protein modification evolved from prokaryotic sulfurtransfer systems. Molybdenum cofactor (Moco) and thiamin are sulfur-containing cofactors whose biosynthesis includes a key sulfur transfer step that uses unique sulfur carrier proteins, MoaD and ThiS. Ubiquitin, MoaD, and ThiS are all structurally related proteins whose C-termini are activated through adenylation by homologous E1-like enzymes. s2T biosynthesis may share similar chemistry with Moco and thiamin synthesis. In Saccharomyces cerevisiae, Urm1 and Uba4 function as part of a ubl protein conjugation system, though they have sequence homology to bacterial sulfur-transfer enzymes and the ability to function in sulfur transfer.

Interactions and regulation (reference wiring, genes placed by orthology):
* ECBD_1154 [iscS] activates ECBD_1165 [TST].
* ECBD_1154 [iscS] activates ECBD_0271 [tusA].
* ECBD_0271 [tusA] activates ECBD_0404 [tusD].
* ECBD_0404 [tusD] activates ECBD_0405 [tusC] and ECBD_2625 [tusE].
* ECBD_2625 [tusE] activates ECBD_2466 [mnmA] by binding.
* ECBD_2839 [moaD] binds ECBD_2797 [moeB].
* ECBD_2839 [moaD] activates ECBD_2838 [MOCS2B].
* ECBD_1887 [ynjE] is linked to ECBD_1154 [iscS] (relation type not given).
* ECBD_1154 [iscS] activates ECBD_2797 [moeB].
* ECBD_0406 [tusB] activates ECBD_0405 [tusC].

Genes:
* ECBD_1154: cysteine desulfurase IscS [K04487; EC 2.8.1.7]
* ECBD_1165: Rhodanese domain protein [K01011; EC 2.8.1.1, 2.8.1.2]
* ECBD_0271: SirA family protein [K04085; EC 2.8.1.-]
* ECBD_0406: sulfur relay protein TusB/DsrH [K07237]
* ECBD_0405: sulfur relay protein TusC/DsrF [K07236]
* ECBD_0404: sulfur relay protein TusD/DsrE [K07235; EC 2.8.1.-]
* [EC:2.8.1.-]
* ECBD_2625: sulfur relay protein, TusE/DsrC/DsvC family [K11179; EC 2.8.1.-]
* ECBD_2466: tRNA (5-methylaminomethyl-2-thiouridylate)-methyltransferase [K00566; EC 2.8.1.13]
* ECBD_2838: molybdopterin biosynthesis MoaE protein [K03635; EC 2.8.1.12]
* ECBD_2842: molybdenum cofactor biosynthesis protein [K03639; EC 4.1.99.22]
* ECBD_2839: molybdopterin converting factor, subunit 1 [K03636]
* ECBD_1887: Rhodanese domain protein [K21028; EC 2.8.1.11]
* ECBD_2797: molybdopterin synthase sulfurylase MoeB [K21029; EC 2.7.7.80]
* ECBD_2840: molybdenum cofactor biosynthesis protein [K03637; EC 4.6.1.17]
